Cardiolipin Biosynthesis CL(i-13:0/19:0/19:0/24:0) (SMP0710400)

Organism: Rattus norvegicus
Category: Metabolite Pathway / Metabolic
Propagated by homology from SMP0245547

Summary:
Cardiolipin (CL) is an important component of the inner mitochondrial membrane where it constitutes about 20% of the total lipid composition. It is essential for the optimal function of numerous enzymes that are involved in mitochondrial energy metabolism (Wikipedia). Cardiolipin biosynthesis occurs mainly in the mitochondria, but there also exists an alternative synthesis route for CDP-diacylglycerol that takes place in the endoplasmic reticulum. This second route may supplement this pathway. All membrane-localized enzymes are coloured dark green in the image. First, dihydroxyacetone phosphate (or glycerone phosphate) from glycolysis is used by the cytosolic enzyme glycerol-3-phosphate dehydrogenase [NAD(+)] to synthesize sn-glycerol 3-phosphate. Second, the mitochondrial outer membrane enzyme glycerol-3-phosphate acyltransferase esterifies an acyl-group to the sn-1 position of sn-glycerol 3-phosphate to form 1-acyl-sn-glycerol 3-phosphate (lysophosphatidic acid or LPA). Third, the enzyme 1-acyl-sn-glycerol-3-phosphate acyltransferase converts LPA into phosphatidic acid (PA or 1,2-diacyl-sn-glycerol 3-phosphate) by esterifying an acyl-group to the sn-2 position of the glycerol backbone. PA is then transferred to the inner mitochondrial membrane to continue cardiolipin synthesis. Fourth, magnesium-dependent phosphatidate cytidylyltransferase catalyzes the conversion of PA into CDP-diacylglycerol. Fifth, CDP-diacylglycerol--glycerol-3-phosphate 3-phosphatidyltransferase synthesizes phosphatidylglycerophosphate (PGP). Sixth, phosphatidylglycerophosphatase and protein-tyrosine phosphatase dephosphorylates PGP to form phosphatidylglycerol (PG). Last, cardiolipin synthase catalyzes the synthesis of cardiolipin by transferring a phosphatidyl group from a second CDP-diacylglycerol to PG. It requires a divalent metal cation cofactor.

References:
PMID 15057822, PMID 22673903, PMID 15489334, PMID 15632090